One subsystem of AGORA2 Yersinia enterocolitica NFO, a genome-scale metabolic model of Yersinia enterocolitica NFO, version 2.01: 3 reactions and 6 genes.

- (R)-5-Diphosphomevalonate + ATP => ADP + CO2 + Isopentenyl diphosphate + phosphate in the cytosol. Diphosphomevalonate Decarboxylase, Cytosol, encoded by WP_005175675.1.
- Farnesyl diphosphate <=> alpha-Farnesene + Diphosphate in the cytosol. (2E,6E)-farnesyl-diphosphate diphosphate-lyase(alpha-farnesene-forming), encoded by NFO_RS20810 or WP_005158591.1.
- ATP + (R)-mevalonate => (R)-5-phosphonatomevalonate(3-) + ADP + H+ in the cytosol. Mevalonate Kinase (ATP) Cytosol, encoded by NFO_RS11390 or WP_019081416.1 or WP_019081334.1.

Genes: WP_005175675.1, NFO_RS20810, WP_005158591.1, NFO_RS11390, WP_019081416.1, WP_019081334.1

Subsystem: Squalene and cholesterol synthesis